ecoli_k12 (kshitijtandon/fisabio-gapseq-workshop): L-isoleucine biosynthesis IV
Organism: an organism or community that the file does not name
19 reactions and 14 genes.

reaction | equation | compartment | EC | gene rule | PMID
Propanoate:CoA ligase (AMP-forming) | ATP + CoA + Propionate => PPi + H+ + AMP + Propionyl-CoA | cytosol | 6.2.1.17 | NP_414869.1 or NP_418493.1 | -
L-Leucine:2-oxoglutarate aminotransferase | 2-Oxoglutarate + L-Leucine <=> L-Glutamate + 4MOP | cytosol | 2.6.1.42 | YP_026247.1 | -
L-Valine:2-oxoglutarate aminotransferase | 2-Oxoglutarate + L-Valine <=> L-Glutamate + 3-Methyl-2-oxobutanoate | cytosol | 2.6.1.42 | YP_026247.1 | -
L-Isoleucine:2-oxoglutarate aminotransferase | 2-Oxoglutarate + L-Isoleucine <=> L-Glutamate + 3MOP | cytosol | 2.6.1.42 | YP_026247.1 | -
2,3-Dihydroxy-3-methylbutanoate hydro-lyase | 2,3-Dihydroxy-isovalerate => H2O + 3-Methyl-2-oxobutanoate | cytosol | 4.2.1.9 | NP_414803.1 or NP_416365.1 or NP_418717.1 or YP_026248.1 | -
ATP:propanoate adenylyltransferase | ATP + Propionate => PPi + Propionyladenylate | cytosol | 6.2.1.17 | NP_414869.1 or NP_418493.1 | -
Propionyladenylate:CoA propionyltransferase | CoA + Propionyladenylate => H+ + AMP + Propionyl-CoA | cytosol | 6.2.1.17 | NP_414869.1 or NP_418493.1 | -
2-oxobutanoate:ferredoxin 2-oxidoreductase (CoA-propionylating) | CoA + 2-Oxobutyrate + 2 Oxidizedferredoxin => H+ + CO2 + Propionyl-CoA + 2 Reducedferredoxin | cytosol | 1.2.7.1, 1.2.7.2 | - | -
(R)-2,3-Dihydroxy-3-methylbutanoate hydro-lyase | (2R)-2,3-dihydroxy-3-methylbutanoate => H2O + 3-Methyl-2-oxobutanoate | cytosol | 4.2.1.9 | NP_414803.1 or NP_416365.1 or NP_418717.1 or YP_026248.1 | -
pyruvate:pyruvate acetaldehydetransferase (decarboxylating) | H+ + 2 Pyruvate => CO2 + ALCTT | cytosol | 2.2.1.6, 4.1.3.18 | NP_414620.1 and (NP_415040.1 or NP_415392.1 or NP_418127.1 or YP_025294.2) | -
2-Acetolactate pyruvate-lyase (carboxylating) | ALCTT + TPP <=> Pyruvate + 2-Hydroxyethyl-ThPP | cytosol | 2.2.1.6, 4.1.3.18 | NP_414620.1 and (NP_415040.1 or NP_415392.1 or NP_418127.1 or YP_025294.2) | -
pyruvate:thiamin diphosphate acetaldehydetransferase (decarboxylating) | H+ + Pyruvate + TPP => CO2 + 2-Hydroxyethyl-ThPP | cytosol | 1.2.4.1 | NP_414620.1 and NP_414656.1 and (NP_415040.1 or NP_415392.1 or NP_418127.1 or YP_025294.2) | -
(S)-2-Aceto-2-hydroxybutanoate pyruvate-lyase (carboxylating) | 2-Hydroxyethyl-ThPP + 2-Oxobutyrate <=> TPP + 2-Aceto-2-hydroxybutanoate | cytosol | 2.2.1.6, 4.1.3.18 | NP_414620.1 and (NP_415040.1 or NP_415392.1 or NP_418127.1 or YP_025294.2) | -
(S)-2-Acetolactate pyruvate-lyase (carboxylating) | TPP + (2S)-2-hydroxy-2-methyl-3-oxobutanoate <=> Pyruvate + 2-Hydroxyethyl-ThPP | cytosol | 2.2.1.6, 4.1.3.18 | NP_414620.1 and (NP_415040.1 or NP_415392.1 or NP_418127.1 or YP_025294.2) | -
pyruvate:2-oxobutanoate acetaldehydetransferase (decarboxylating) | H+ + Pyruvate + 2-Oxobutyrate => CO2 + 2-Aceto-2-hydroxybutanoate | cytosol | 2.2.1.6, 4.1.3.18 | NP_414620.1 and (NP_415040.1 or NP_415392.1 or NP_418127.1 or YP_025294.2) | -
ketol-acid reductoisomerase (2-Acetolactate) | H+ + NADPH + 2-Aceto-2-hydroxybutanoate <=> NADP + 2,3-Dihydroxy-3-methylvalerate | cytosol | 1.1.1.86, 1.1.1.89 | NP_418222.1 | -
(R)-2,3-Dihydroxy-3-methylpentanoate hydro-lyase | 2,3-Dihydroxy-3-methylvalerate => H2O + 3MOP | cytosol | 4.2.1.9 | NP_414803.1 or NP_416365.1 or NP_418717.1 or YP_026248.1 | -
dihydroxy-acid dehydratase (2,3-dihydroxy-3-methylpentanoate) | 2,3-Dihydroxy-3-methylvalerate => H2O + (R)-2-Oxo-3-methylpentanoate | cytosol | 4.2.1.9 | NP_414803.1 or NP_416365.1 or NP_418717.1 or YP_026248.1 | -
pyruvate:pyruvate acetaldehydetransferase (decarboxylating) | H+ + 2 Pyruvate => CO2 + (2S)-2-hydroxy-2-methyl-3-oxobutanoate | cytosol | 2.2.1.6, 4.1.3.18 | NP_414620.1 and (NP_415040.1 or NP_415392.1 or NP_418127.1 or YP_025294.2) | -